Organism: Homo sapiens

## Pathways
Cardiolipin Biosynthesis CL(a-13:0/i-14:0/i-14:0/a-13:0) (SMP46043); Cardiolipin Biosynthesis CL(a-13:0/i-14:0/i-14:0/a-15:0) (SMP46044); Cardiolipin Biosynthesis CL(a-13:0/i-14:0/i-14:0/a-17:0) (SMP46045); Cardiolipin Biosynthesis CL(a-13:0/i-14:0/i-14:0/a-21:0) (SMP46046); Cardiolipin Biosynthesis CL(a-13:0/i-14:0/i-14:0/a-25:0) (SMP46047); Cardiolipin Biosynthesis CL(a-13:0/i-14:0/i-14:0/i-12:0) (SMP46048); Cardiolipin Biosynthesis CL(a-13:0/i-14:0/i-14:0/i-13:0) (SMP46049); Cardiolipin Biosynthesis CL(a-13:0/i-14:0/i-14:0/i-14:0) (SMP46050); Cardiolipin Biosynthesis CL(a-13:0/i-14:0/i-14:0/i-15:0) (SMP46051); Cardiolipin Biosynthesis CL(a-13:0/i-14:0/i-14:0/i-16:0) (SMP46052); Cardiolipin Biosynthesis CL(a-13:0/i-14:0/i-14:0/i-17:0) (SMP46053); Cardiolipin Biosynthesis CL(a-13:0/i-14:0/i-14:0/i-18:0) (SMP46054); Cardiolipin Biosynthesis CL(a-13:0/i-14:0/i-14:0/i-19:0) (SMP46055); Cardiolipin Biosynthesis CL(a-13:0/i-14:0/i-14:0/i-20:0) (SMP46056); Cardiolipin Biosynthesis CL(a-13:0/i-14:0/i-14:0/i-21:0) (SMP46057); Cardiolipin Biosynthesis CL(a-13:0/i-14:0/i-14:0/i-22:0) (SMP46058); Cardiolipin Biosynthesis CL(a-13:0/i-14:0/i-14:0/i-24:0) (SMP46059); Cardiolipin Biosynthesis CL(a-13:0/i-14:0/i-15:0/18:2(9Z,11Z)) (SMP46060); Cardiolipin Biosynthesis CL(a-13:0/i-14:0/i-15:0/a-13:0) (SMP46061); Cardiolipin Biosynthesis CL(a-13:0/i-14:0/i-15:0/a-15:0) (SMP46062); Cardiolipin Biosynthesis CL(a-13:0/i-14:0/i-15:0/a-17:0) (SMP46063); Cardiolipin Biosynthesis CL(a-13:0/i-14:0/i-15:0/a-21:0) (SMP46064); Cardiolipin Biosynthesis CL(a-13:0/i-14:0/i-15:0/a-25:0) (SMP46065); Cardiolipin Biosynthesis CL(a-13:0/i-14:0/i-15:0/i-12:0) (SMP46066); Cardiolipin Biosynthesis CL(a-13:0/i-14:0/i-15:0/i-13:0) (SMP46067); Cardiolipin Biosynthesis CL(a-13:0/i-14:0/i-15:0/i-14:0) (SMP46068); Cardiolipin Biosynthesis CL(a-13:0/i-14:0/i-15:0/i-15:0) (SMP46069); Cardiolipin Biosynthesis CL(a-13:0/i-14:0/i-15:0/i-16:0) (SMP46070); Cardiolipin Biosynthesis CL(a-13:0/i-14:0/i-15:0/i-17:0) (SMP46071); Cardiolipin Biosynthesis CL(a-13:0/i-14:0/i-15:0/i-18:0) (SMP46072); Cardiolipin Biosynthesis CL(a-13:0/i-14:0/i-15:0/i-19:0) (SMP46073); Cardiolipin Biosynthesis CL(a-13:0/i-14:0/i-15:0/i-20:0) (SMP46074); Cardiolipin Biosynthesis CL(a-13:0/i-14:0/i-15:0/i-21:0) (SMP46075); Cardiolipin Biosynthesis CL(a-13:0/i-14:0/i-15:0/i-22:0) (SMP46076); Cardiolipin Biosynthesis CL(a-13:0/i-14:0/i-15:0/i-24:0) (SMP46077); Cardiolipin Biosynthesis CL(a-13:0/i-14:0/i-16:0/18:2(9Z,11Z)) (SMP46078); Cardiolipin Biosynthesis CL(a-13:0/i-14:0/i-16:0/a-13:0) (SMP46079); Cardiolipin Biosynthesis CL(a-13:0/i-14:0/i-16:0/a-15:0) (SMP46080); Cardiolipin Biosynthesis CL(a-13:0/i-14:0/i-16:0/a-17:0) (SMP46081); Cardiolipin Biosynthesis CL(a-13:0/i-14:0/i-16:0/a-21:0) (SMP46082); Cardiolipin Biosynthesis CL(a-13:0/i-14:0/i-16:0/a-25:0) (SMP46083); Cardiolipin Biosynthesis CL(a-13:0/i-14:0/i-16:0/i-12:0) (SMP46084); Cardiolipin Biosynthesis CL(a-13:0/i-14:0/i-16:0/i-13:0) (SMP46085); Cardiolipin Biosynthesis CL(a-13:0/i-14:0/i-16:0/i-14:0) (SMP46086); Cardiolipin Biosynthesis CL(a-13:0/i-14:0/i-16:0/i-15:0) (SMP46087); Cardiolipin Biosynthesis CL(a-13:0/i-14:0/i-16:0/i-16:0) (SMP46088); Cardiolipin Biosynthesis CL(a-13:0/i-14:0/i-16:0/i-17:0) (SMP46089); Cardiolipin Biosynthesis CL(a-13:0/i-14:0/i-16:0/i-18:0) (SMP46090); Cardiolipin Biosynthesis CL(a-13:0/i-14:0/i-16:0/i-19:0) (SMP46091); Cardiolipin Biosynthesis CL(a-13:0/i-14:0/i-16:0/i-20:0) (SMP46092); Cardiolipin Biosynthesis CL(a-13:0/i-14:0/i-16:0/i-21:0) (SMP46093); Cardiolipin Biosynthesis CL(a-13:0/i-14:0/i-16:0/i-22:0) (SMP46094); Cardiolipin Biosynthesis CL(a-13:0/i-14:0/i-16:0/i-24:0) (SMP46095); Cardiolipin Biosynthesis CL(a-13:0/i-14:0/i-17:0/18:2(9Z,11Z)) (SMP46096); Cardiolipin Biosynthesis CL(a-13:0/i-14:0/i-17:0/a-13:0) (SMP46097); Cardiolipin Biosynthesis CL(a-13:0/i-14:0/i-17:0/a-15:0) (SMP46098); Cardiolipin Biosynthesis CL(a-13:0/i-14:0/i-17:0/a-17:0) (SMP46099); Cardiolipin Biosynthesis CL(a-13:0/i-14:0/i-17:0/a-21:0) (SMP46100); Cardiolipin Biosynthesis CL(a-13:0/i-14:0/i-17:0/a-25:0) (SMP46101); Cardiolipin Biosynthesis CL(a-13:0/i-14:0/i-17:0/i-12:0) (SMP46102); Cardiolipin Biosynthesis CL(a-13:0/i-14:0/i-17:0/i-13:0) (SMP46103); Cardiolipin Biosynthesis CL(a-13:0/i-14:0/i-17:0/i-14:0) (SMP46104); Cardiolipin Biosynthesis CL(a-13:0/i-14:0/i-17:0/i-15:0) (SMP46105); Cardiolipin Biosynthesis CL(a-13:0/i-14:0/i-17:0/i-16:0) (SMP46106); Cardiolipin Biosynthesis CL(a-13:0/i-14:0/i-17:0/i-17:0) (SMP46107); Cardiolipin Biosynthesis CL(a-13:0/i-14:0/i-17:0/i-18:0) (SMP46108); Cardiolipin Biosynthesis CL(a-13:0/i-14:0/i-17:0/i-19:0) (SMP46109); Cardiolipin Biosynthesis CL(a-13:0/i-14:0/i-17:0/i-20:0) (SMP46110); Cardiolipin Biosynthesis CL(a-13:0/i-14:0/i-17:0/i-21:0) (SMP46111); Cardiolipin Biosynthesis CL(a-13:0/i-14:0/i-17:0/i-22:0) (SMP46112); Cardiolipin Biosynthesis CL(a-13:0/i-14:0/i-17:0/i-24:0) (SMP46113); Cardiolipin Biosynthesis CL(a-13:0/i-14:0/i-18:0/18:2(9Z,11Z)) (SMP46114); Cardiolipin Biosynthesis CL(a-13:0/i-14:0/i-18:0/a-13:0) (SMP46115); Cardiolipin Biosynthesis CL(a-13:0/i-14:0/i-18:0/a-15:0) (SMP46116); Cardiolipin Biosynthesis CL(a-13:0/i-14:0/i-18:0/a-17:0) (SMP46117); Cardiolipin Biosynthesis CL(a-13:0/i-14:0/i-18:0/a-21:0) (SMP46118); Cardiolipin Biosynthesis CL(a-13:0/i-14:0/i-18:0/a-25:0) (SMP46119); Cardiolipin Biosynthesis CL(a-13:0/i-14:0/i-18:0/i-12:0) (SMP46120); Cardiolipin Biosynthesis CL(a-13:0/i-14:0/i-18:0/i-13:0) (SMP46121); Cardiolipin Biosynthesis CL(a-13:0/i-14:0/i-18:0/i-14:0) (SMP46122); Cardiolipin Biosynthesis CL(a-13:0/i-14:0/i-18:0/i-15:0) (SMP46123); Cardiolipin Biosynthesis CL(a-13:0/i-14:0/i-18:0/i-16:0) (SMP46124); Cardiolipin Biosynthesis CL(a-13:0/i-14:0/i-18:0/i-17:0) (SMP46125); Cardiolipin Biosynthesis CL(a-13:0/i-14:0/i-18:0/i-18:0) (SMP46126); Cardiolipin Biosynthesis CL(a-13:0/i-14:0/i-18:0/i-19:0) (SMP46127); Cardiolipin Biosynthesis CL(a-13:0/i-14:0/i-18:0/i-20:0) (SMP46128); Cardiolipin Biosynthesis CL(a-13:0/i-14:0/i-18:0/i-21:0) (SMP46129); Cardiolipin Biosynthesis CL(a-13:0/i-14:0/i-18:0/i-22:0) (SMP46130); Cardiolipin Biosynthesis CL(a-13:0/i-14:0/i-18:0/i-24:0) (SMP46131); Cardiolipin Biosynthesis CL(a-13:0/i-14:0/i-19:0/18:2(9Z,11Z)) (SMP46132); Cardiolipin Biosynthesis CL(a-13:0/i-14:0/i-19:0/a-13:0) (SMP46133); Cardiolipin Biosynthesis CL(a-13:0/i-14:0/i-19:0/a-15:0) (SMP46134); Cardiolipin Biosynthesis CL(a-13:0/i-14:0/i-19:0/a-17:0) (SMP46135); Cardiolipin Biosynthesis CL(a-13:0/i-14:0/i-19:0/a-21:0) (SMP46136); Cardiolipin Biosynthesis CL(a-13:0/i-14:0/i-19:0/a-25:0) (SMP46137); Cardiolipin Biosynthesis CL(a-13:0/i-14:0/i-19:0/i-12:0) (SMP46138); Cardiolipin Biosynthesis CL(a-13:0/i-14:0/i-19:0/i-13:0) (SMP46139); Cardiolipin Biosynthesis CL(a-13:0/i-14:0/i-19:0/i-14:0) (SMP46140); Cardiolipin Biosynthesis CL(a-13:0/i-14:0/i-19:0/i-15:0) (SMP46141); Cardiolipin Biosynthesis CL(a-13:0/i-14:0/i-19:0/i-16:0) (SMP46142); Cardiolipin Biosynthesis CL(a-13:0/i-14:0/i-19:0/i-17:0) (SMP46143); Cardiolipin Biosynthesis CL(a-13:0/i-14:0/i-19:0/i-18:0) (SMP46144); Cardiolipin Biosynthesis CL(a-13:0/i-14:0/i-19:0/i-19:0) (SMP46145); Cardiolipin Biosynthesis CL(a-13:0/i-14:0/i-19:0/i-20:0) (SMP46146); Cardiolipin Biosynthesis CL(a-13:0/i-14:0/i-19:0/i-21:0) (SMP46147); Cardiolipin Biosynthesis CL(a-13:0/i-14:0/i-19:0/i-22:0) (SMP46148); Cardiolipin Biosynthesis CL(a-13:0/i-14:0/i-19:0/i-24:0) (SMP46149); Cardiolipin Biosynthesis CL(a-13:0/i-14:0/i-20:0/18:2(9Z,11Z)) (SMP46150); Cardiolipin Biosynthesis CL(a-13:0/i-14:0/i-20:0/a-13:0) (SMP46151); Cardiolipin Biosynthesis CL(a-13:0/i-14:0/i-20:0/a-15:0) (SMP46152); Cardiolipin Biosynthesis CL(a-13:0/i-14:0/i-20:0/a-17:0) (SMP46153); Cardiolipin Biosynthesis CL(a-13:0/i-14:0/i-20:0/a-21:0) (SMP46154); Cardiolipin Biosynthesis CL(a-13:0/i-14:0/i-20:0/a-25:0) (SMP46155); Cardiolipin Biosynthesis CL(a-13:0/i-14:0/i-20:0/i-12:0) (SMP46156); Cardiolipin Biosynthesis CL(a-13:0/i-14:0/i-20:0/i-13:0) (SMP46157); Cardiolipin Biosynthesis CL(a-13:0/i-14:0/i-20:0/i-14:0) (SMP46158); Cardiolipin Biosynthesis CL(a-13:0/i-14:0/i-20:0/i-15:0) (SMP46159); Cardiolipin Biosynthesis CL(a-13:0/i-14:0/i-20:0/i-16:0) (SMP46160); Cardiolipin Biosynthesis CL(a-13:0/i-14:0/i-20:0/i-17:0) (SMP46161); Cardiolipin Biosynthesis CL(a-13:0/i-14:0/i-20:0/i-18:0) (SMP46162); Cardiolipin Biosynthesis CL(a-13:0/i-14:0/i-20:0/i-19:0) (SMP46163); Cardiolipin Biosynthesis CL(a-13:0/i-14:0/i-20:0/i-20:0) (SMP46164); Cardiolipin Biosynthesis CL(a-13:0/i-14:0/i-20:0/i-21:0) (SMP46165); Cardiolipin Biosynthesis CL(a-13:0/i-14:0/i-20:0/i-22:0) (SMP46166); Cardiolipin Biosynthesis CL(a-13:0/i-14:0/i-20:0/i-24:0) (SMP46167); Cardiolipin Biosynthesis CL(a-13:0/i-14:0/i-21:0/18:2(9Z,11Z)) (SMP46168); Cardiolipin Biosynthesis CL(a-13:0/i-14:0/i-21:0/a-13:0) (SMP46169); Cardiolipin Biosynthesis CL(a-13:0/i-14:0/i-21:0/a-15:0) (SMP46170); Cardiolipin Biosynthesis CL(a-13:0/i-14:0/i-21:0/a-17:0) (SMP46171); Cardiolipin Biosynthesis CL(a-13:0/i-14:0/i-21:0/a-21:0) (SMP46172); Cardiolipin Biosynthesis CL(a-13:0/i-14:0/i-21:0/a-25:0) (SMP46173); Cardiolipin Biosynthesis CL(a-13:0/i-14:0/i-21:0/i-12:0) (SMP46174); Cardiolipin Biosynthesis CL(a-13:0/i-14:0/i-21:0/i-13:0) (SMP46175); Cardiolipin Biosynthesis CL(a-13:0/i-14:0/i-21:0/i-14:0) (SMP46176); Cardiolipin Biosynthesis CL(a-13:0/i-14:0/i-21:0/i-15:0) (SMP46177); Cardiolipin Biosynthesis CL(a-13:0/i-14:0/i-21:0/i-16:0) (SMP46178); Cardiolipin Biosynthesis CL(a-13:0/i-14:0/i-21:0/i-17:0) (SMP46179); Cardiolipin Biosynthesis CL(a-13:0/i-14:0/i-21:0/i-18:0) (SMP46180); Cardiolipin Biosynthesis CL(a-13:0/i-14:0/i-21:0/i-19:0) (SMP46181); Cardiolipin Biosynthesis CL(a-13:0/i-14:0/i-21:0/i-20:0) (SMP46182); Cardiolipin Biosynthesis CL(a-13:0/i-14:0/i-21:0/i-21:0) (SMP46183); Cardiolipin Biosynthesis CL(a-13:0/i-14:0/i-21:0/i-22:0) (SMP46184); Cardiolipin Biosynthesis CL(a-13:0/i-14:0/i-21:0/i-24:0) (SMP46185); Cardiolipin Biosynthesis CL(a-13:0/i-14:0/i-22:0/18:2(9Z,11Z)) (SMP46186); Cardiolipin Biosynthesis CL(a-13:0/i-14:0/i-22:0/a-13:0) (SMP46187); Cardiolipin Biosynthesis CL(a-13:0/i-14:0/i-22:0/a-15:0) (SMP46188); Cardiolipin Biosynthesis CL(a-13:0/i-14:0/i-22:0/a-17:0) (SMP46189); Cardiolipin Biosynthesis CL(a-13:0/i-14:0/i-22:0/a-21:0) (SMP46190); Cardiolipin Biosynthesis CL(a-13:0/i-14:0/i-22:0/a-25:0) (SMP46191); Cardiolipin Biosynthesis CL(a-13:0/i-14:0/i-22:0/i-12:0) (SMP46192); Cardiolipin Biosynthesis CL(a-13:0/i-14:0/i-22:0/i-13:0) (SMP46193); Cardiolipin Biosynthesis CL(a-13:0/i-14:0/i-22:0/i-14:0) (SMP46194); Cardiolipin Biosynthesis CL(a-13:0/i-14:0/i-22:0/i-15:0) (SMP46195); Cardiolipin Biosynthesis CL(a-13:0/i-14:0/i-22:0/i-16:0) (SMP46196); Cardiolipin Biosynthesis CL(a-13:0/i-14:0/i-22:0/i-17:0) (SMP46197); Cardiolipin Biosynthesis CL(a-13:0/i-14:0/i-22:0/i-18:0) (SMP46198); Cardiolipin Biosynthesis CL(a-13:0/i-14:0/i-22:0/i-19:0) (SMP46199); Cardiolipin Biosynthesis CL(a-13:0/i-14:0/i-22:0/i-20:0) (SMP46200); Cardiolipin Biosynthesis CL(a-13:0/i-14:0/i-22:0/i-21:0) (SMP46201); Cardiolipin Biosynthesis CL(a-13:0/i-14:0/i-22:0/i-22:0) (SMP46202); Cardiolipin Biosynthesis CL(a-13:0/i-14:0/i-22:0/i-24:0) (SMP46203); Cardiolipin Biosynthesis CL(a-13:0/i-14:0/i-24:0/18:2(9Z,11Z)) (SMP46204); Cardiolipin Biosynthesis CL(a-13:0/i-14:0/i-24:0/a-13:0) (SMP46205); Cardiolipin Biosynthesis CL(a-13:0/i-14:0/i-24:0/a-15:0) (SMP46206); Cardiolipin Biosynthesis CL(a-13:0/i-14:0/i-24:0/a-17:0) (SMP46207); Cardiolipin Biosynthesis CL(a-13:0/i-14:0/i-24:0/a-21:0) (SMP46208); Cardiolipin Biosynthesis CL(a-13:0/i-14:0/i-24:0/a-25:0) (SMP46209); Cardiolipin Biosynthesis CL(a-13:0/i-14:0/i-24:0/i-12:0) (SMP46210); Cardiolipin Biosynthesis CL(a-13:0/i-14:0/i-24:0/i-13:0) (SMP46211); Cardiolipin Biosynthesis CL(a-13:0/i-14:0/i-24:0/i-14:0) (SMP46212); Cardiolipin Biosynthesis CL(a-13:0/i-14:0/i-24:0/i-15:0) (SMP46213); Cardiolipin Biosynthesis CL(a-13:0/i-14:0/i-24:0/i-16:0) (SMP46214); Cardiolipin Biosynthesis CL(a-13:0/i-14:0/i-24:0/i-17:0) (SMP46215); Cardiolipin Biosynthesis CL(a-13:0/i-14:0/i-24:0/i-18:0) (SMP46216); Cardiolipin Biosynthesis CL(a-13:0/i-14:0/i-24:0/i-19:0) (SMP46217); Cardiolipin Biosynthesis CL(a-13:0/i-14:0/i-24:0/i-20:0) (SMP46218); Cardiolipin Biosynthesis CL(a-13:0/i-14:0/i-24:0/i-21:0) (SMP46219); Cardiolipin Biosynthesis CL(a-13:0/i-14:0/i-24:0/i-22:0) (SMP46220); Cardiolipin Biosynthesis CL(a-13:0/i-14:0/i-24:0/i-24:0) (SMP46221); Cardiolipin Biosynthesis CL(a-13:0/i-15:0/18:2(9Z,11Z)/18:2(9Z,11Z)) (SMP46222); Cardiolipin Biosynthesis CL(a-13:0/i-15:0/18:2(9Z,11Z)/a-13:0) (SMP46223); Cardiolipin Biosynthesis CL(a-13:0/i-15:0/18:2(9Z,11Z)/a-15:0) (SMP46224); Cardiolipin Biosynthesis CL(a-13:0/i-15:0/18:2(9Z,11Z)/a-17:0) (SMP46225); Cardiolipin Biosynthesis CL(a-13:0/i-15:0/18:2(9Z,11Z)/a-21:0) (SMP46226); Cardiolipin Biosynthesis CL(a-13:0/i-15:0/18:2(9Z,11Z)/a-25:0) (SMP46227); Cardiolipin Biosynthesis CL(a-13:0/i-15:0/18:2(9Z,11Z)/i-12:0) (SMP46228); Cardiolipin Biosynthesis CL(a-13:0/i-15:0/18:2(9Z,11Z)/i-13:0) (SMP46229); Cardiolipin Biosynthesis CL(a-13:0/i-15:0/18:2(9Z,11Z)/i-14:0) (SMP46230); Cardiolipin Biosynthesis CL(a-13:0/i-15:0/18:2(9Z,11Z)/i-15:0) (SMP46231); Cardiolipin Biosynthesis CL(a-13:0/i-15:0/18:2(9Z,11Z)/i-16:0) (SMP46232); Cardiolipin Biosynthesis CL(a-13:0/i-15:0/18:2(9Z,11Z)/i-17:0) (SMP46233); Cardiolipin Biosynthesis CL(a-13:0/i-15:0/18:2(9Z,11Z)/i-18:0) (SMP46234); Cardiolipin Biosynthesis CL(a-13:0/i-15:0/18:2(9Z,11Z)/i-19:0) (SMP46235); Cardiolipin Biosynthesis CL(a-13:0/i-15:0/18:2(9Z,11Z)/i-20:0) (SMP46236); Cardiolipin Biosynthesis CL(a-13:0/i-15:0/18:2(9Z,11Z)/i-21:0) (SMP46237); Cardiolipin Biosynthesis CL(a-13:0/i-15:0/18:2(9Z,11Z)/i-22:0) (SMP46238); Cardiolipin Biosynthesis CL(a-13:0/i-15:0/18:2(9Z,11Z)/i-24:0) (SMP46239); Cardiolipin Biosynthesis CL(a-13:0/i-15:0/a-13:0/18:2(9Z,11Z)) (SMP46240); Cardiolipin Biosynthesis CL(a-13:0/i-15:0/a-13:0/a-13:0) (SMP46241); Cardiolipin Biosynthesis CL(a-13:0/i-15:0/a-13:0/a-15:0) (SMP46242); Cardiolipin Biosynthesis CL(a-13:0/i-15:0/a-13:0/a-17:0) (SMP46243); Cardiolipin Biosynthesis CL(a-13:0/i-15:0/a-13:0/a-21:0) (SMP46244); Cardiolipin Biosynthesis CL(a-13:0/i-15:0/a-13:0/a-25:0) (SMP46245); Cardiolipin Biosynthesis CL(a-13:0/i-15:0/a-13:0/i-12:0) (SMP46246); Cardiolipin Biosynthesis CL(a-13:0/i-15:0/a-13:0/i-13:0) (SMP46247); Cardiolipin Biosynthesis CL(a-13:0/i-15:0/a-13:0/i-14:0) (SMP46248); Cardiolipin Biosynthesis CL(a-13:0/i-15:0/a-13:0/i-15:0) (SMP46249); Cardiolipin Biosynthesis CL(a-13:0/i-15:0/a-13:0/i-16:0) (SMP46250); Cardiolipin Biosynthesis CL(a-13:0/i-15:0/a-13:0/i-17:0) (SMP46251); Cardiolipin Biosynthesis CL(a-13:0/i-15:0/a-13:0/i-18:0) (SMP46252); Cardiolipin Biosynthesis CL(a-13:0/i-15:0/a-13:0/i-19:0) (SMP46253); Cardiolipin Biosynthesis CL(a-13:0/i-15:0/a-13:0/i-20:0) (SMP46254); Cardiolipin Biosynthesis CL(a-13:0/i-15:0/a-13:0/i-21:0) (SMP46255); Cardiolipin Biosynthesis CL(a-13:0/i-15:0/a-13:0/i-22:0) (SMP46256); Cardiolipin Biosynthesis CL(a-13:0/i-15:0/a-13:0/i-24:0) (SMP46257); Cardiolipin Biosynthesis CL(a-13:0/i-15:0/a-15:0/18:2(9Z,11Z)) (SMP46258); Cardiolipin Biosynthesis CL(a-13:0/i-15:0/a-15:0/a-13:0) (SMP46259); Cardiolipin Biosynthesis CL(a-13:0/i-15:0/a-15:0/a-15:0) (SMP46260); Cardiolipin Biosynthesis CL(a-13:0/i-15:0/a-15:0/a-17:0) (SMP46261); Cardiolipin Biosynthesis CL(a-13:0/i-15:0/a-15:0/a-21:0) (SMP46262); Cardiolipin Biosynthesis CL(a-13:0/i-15:0/a-15:0/a-25:0) (SMP46263); Cardiolipin Biosynthesis CL(a-13:0/i-15:0/a-15:0/i-12:0) (SMP46264); Cardiolipin Biosynthesis CL(a-13:0/i-15:0/a-15:0/i-13:0) (SMP46265); Cardiolipin Biosynthesis CL(a-13:0/i-15:0/a-15:0/i-14:0) (SMP46266); Cardiolipin Biosynthesis CL(a-13:0/i-15:0/a-15:0/i-15:0) (SMP46267); Cardiolipin Biosynthesis CL(a-13:0/i-15:0/a-15:0/i-16:0) (SMP46268); Cardiolipin Biosynthesis CL(a-13:0/i-15:0/a-15:0/i-17:0) (SMP46269); Cardiolipin Biosynthesis CL(a-13:0/i-15:0/a-15:0/i-18:0) (SMP46270); Cardiolipin Biosynthesis CL(a-13:0/i-15:0/a-15:0/i-19:0) (SMP46271); Cardiolipin Biosynthesis CL(a-13:0/i-15:0/a-15:0/i-20:0) (SMP46272); Cardiolipin Biosynthesis CL(a-13:0/i-15:0/a-15:0/i-21:0) (SMP46273); Cardiolipin Biosynthesis CL(a-13:0/i-15:0/a-15:0/i-22:0) (SMP46274); Cardiolipin Biosynthesis CL(a-13:0/i-15:0/a-15:0/i-24:0) (SMP46275); Cardiolipin Biosynthesis CL(a-13:0/i-15:0/a-17:0/18:2(9Z,11Z)) (SMP46276); Cardiolipin Biosynthesis CL(a-13:0/i-15:0/a-17:0/a-13:0) (SMP46277); Cardiolipin Biosynthesis CL(a-13:0/i-15:0/a-17:0/a-15:0) (SMP46278); Cardiolipin Biosynthesis CL(a-13:0/i-15:0/a-17:0/a-17:0) (SMP46279); Cardiolipin Biosynthesis CL(a-13:0/i-15:0/a-17:0/a-21:0) (SMP46280); Cardiolipin Biosynthesis CL(a-13:0/i-15:0/a-17:0/a-25:0) (SMP46281); Cardiolipin Biosynthesis CL(a-13:0/i-15:0/a-17:0/i-12:0) (SMP46282); Cardiolipin Biosynthesis CL(a-13:0/i-15:0/a-17:0/i-13:0) (SMP46283); Cardiolipin Biosynthesis CL(a-13:0/i-15:0/a-17:0/i-14:0) (SMP46284); Cardiolipin Biosynthesis CL(a-13:0/i-15:0/a-17:0/i-15:0) (SMP46285); Cardiolipin Biosynthesis CL(a-13:0/i-15:0/a-17:0/i-16:0) (SMP46286); Cardiolipin Biosynthesis CL(a-13:0/i-15:0/a-17:0/i-17:0) (SMP46287); Cardiolipin Biosynthesis CL(a-13:0/i-15:0/a-17:0/i-18:0) (SMP46288); Cardiolipin Biosynthesis CL(a-13:0/i-15:0/a-17:0/i-19:0) (SMP46289); Cardiolipin Biosynthesis CL(a-13:0/i-15:0/a-17:0/i-20:0) (SMP46290); Cardiolipin Biosynthesis CL(a-13:0/i-15:0/a-17:0/i-21:0) (SMP46291); Cardiolipin Biosynthesis CL(a-13:0/i-15:0/a-17:0/i-22:0) (SMP46292); Cardiolipin Biosynthesis CL(a-13:0/i-15:0/a-17:0/i-24:0) (SMP46293); Cardiolipin Biosynthesis CL(a-13:0/i-15:0/a-21:0/18:2(9Z,11Z)) (SMP46294); Cardiolipin Biosynthesis CL(a-13:0/i-15:0/a-21:0/a-13:0) (SMP46295); Cardiolipin Biosynthesis CL(a-13:0/i-15:0/a-21:0/a-15:0) (SMP46296); Cardiolipin Biosynthesis CL(a-13:0/i-15:0/a-21:0/a-17:0) (SMP46297); Cardiolipin Biosynthesis CL(a-13:0/i-15:0/a-21:0/a-21:0) (SMP46298); Cardiolipin Biosynthesis CL(a-13:0/i-15:0/a-21:0/a-25:0) (SMP46299); Cardiolipin Biosynthesis CL(a-13:0/i-15:0/a-21:0/i-12:0) (SMP46300); Cardiolipin Biosynthesis CL(a-13:0/i-15:0/a-21:0/i-13:0) (SMP46301); Cardiolipin Biosynthesis CL(a-13:0/i-15:0/a-21:0/i-14:0) (SMP46302); Cardiolipin Biosynthesis CL(a-13:0/i-15:0/a-21:0/i-15:0) (SMP46303); Cardiolipin Biosynthesis CL(a-13:0/i-15:0/a-21:0/i-16:0) (SMP46304); Cardiolipin Biosynthesis CL(a-13:0/i-15:0/a-21:0/i-17:0) (SMP46305); Cardiolipin Biosynthesis CL(a-13:0/i-15:0/a-21:0/i-18:0) (SMP46306); Cardiolipin Biosynthesis CL(a-13:0/i-15:0/a-21:0/i-19:0) (SMP46307); Cardiolipin Biosynthesis CL(a-13:0/i-15:0/a-21:0/i-20:0) (SMP46308); Cardiolipin Biosynthesis CL(a-13:0/i-15:0/a-21:0/i-21:0) (SMP46309); Cardiolipin Biosynthesis CL(a-13:0/i-15:0/a-21:0/i-22:0) (SMP46310); Cardiolipin Biosynthesis CL(a-13:0/i-15:0/a-21:0/i-24:0) (SMP46311); Cardiolipin Biosynthesis CL(a-13:0/i-15:0/a-25:0/18:2(9Z,11Z)) (SMP46312); Cardiolipin Biosynthesis CL(a-13:0/i-15:0/a-25:0/a-13:0) (SMP46313); Cardiolipin Biosynthesis CL(a-13:0/i-15:0/a-25:0/a-15:0) (SMP46314); Cardiolipin Biosynthesis CL(a-13:0/i-15:0/a-25:0/a-17:0) (SMP46315); Cardiolipin Biosynthesis CL(a-13:0/i-15:0/a-25:0/a-21:0) (SMP46316); Cardiolipin Biosynthesis CL(a-13:0/i-15:0/a-25:0/a-25:0) (SMP46317); Cardiolipin Biosynthesis CL(a-13:0/i-15:0/a-25:0/i-12:0) (SMP46318); Cardiolipin Biosynthesis CL(a-13:0/i-15:0/a-25:0/i-13:0) (SMP46319); Cardiolipin Biosynthesis CL(a-13:0/i-15:0/a-25:0/i-14:0) (SMP46320); Cardiolipin Biosynthesis CL(a-13:0/i-15:0/a-25:0/i-15:0) (SMP46321); Cardiolipin Biosynthesis CL(a-13:0/i-15:0/a-25:0/i-16:0) (SMP46322); Cardiolipin Biosynthesis CL(a-13:0/i-15:0/a-25:0/i-17:0) (SMP46323); Cardiolipin Biosynthesis CL(a-13:0/i-15:0/a-25:0/i-18:0) (SMP46324); Cardiolipin Biosynthesis CL(a-13:0/i-15:0/a-25:0/i-19:0) (SMP46325); Cardiolipin Biosynthesis CL(a-13:0/i-15:0/a-25:0/i-20:0) (SMP46326); Cardiolipin Biosynthesis CL(a-13:0/i-15:0/a-25:0/i-21:0) (SMP46327); Cardiolipin Biosynthesis CL(a-13:0/i-15:0/a-25:0/i-22:0) (SMP46328); Cardiolipin Biosynthesis CL(a-13:0/i-15:0/a-25:0/i-24:0) (SMP46329); Cardiolipin Biosynthesis CL(a-13:0/i-15:0/i-12:0/18:2(9Z,11Z)) (SMP46330); Cardiolipin Biosynthesis CL(a-13:0/i-15:0/i-12:0/a-13:0) (SMP46331); Cardiolipin Biosynthesis CL(a-13:0/i-15:0/i-12:0/a-15:0) (SMP46332); Cardiolipin Biosynthesis CL(a-13:0/i-15:0/i-12:0/a-17:0) (SMP46333); Cardiolipin Biosynthesis CL(a-13:0/i-15:0/i-12:0/a-21:0) (SMP46334); Cardiolipin Biosynthesis CL(a-13:0/i-15:0/i-12:0/a-25:0) (SMP46335); Cardiolipin Biosynthesis CL(a-13:0/i-15:0/i-12:0/i-12:0) (SMP46336); Cardiolipin Biosynthesis CL(a-13:0/i-15:0/i-12:0/i-13:0) (SMP46337); Cardiolipin Biosynthesis CL(a-13:0/i-15:0/i-12:0/i-14:0) (SMP46338); Cardiolipin Biosynthesis CL(a-13:0/i-15:0/i-12:0/i-15:0) (SMP46339); Cardiolipin Biosynthesis CL(a-13:0/i-15:0/i-12:0/i-16:0) (SMP46340); Cardiolipin Biosynthesis CL(a-13:0/i-15:0/i-12:0/i-17:0) (SMP46341); Cardiolipin Biosynthesis CL(a-13:0/i-15:0/i-12:0/i-18:0) (SMP46342); Cardiolipin Biosynthesis CL(a-13:0/i-15:0/i-12:0/i-19:0) (SMP46343); Cardiolipin Biosynthesis CL(a-13:0/i-15:0/i-12:0/i-20:0) (SMP46344); Cardiolipin Biosynthesis CL(a-13:0/i-15:0/i-12:0/i-21:0) (SMP46345); Cardiolipin Biosynthesis CL(a-13:0/i-15:0/i-12:0/i-22:0) (SMP46346); Cardiolipin Biosynthesis CL(a-13:0/i-15:0/i-12:0/i-24:0) (SMP46347); Cardiolipin Biosynthesis CL(a-13:0/i-15:0/i-13:0/18:2(9Z,11Z)) (SMP46348); Cardiolipin Biosynthesis CL(a-13:0/i-15:0/i-13:0/a-13:0) (SMP46349); Cardiolipin Biosynthesis CL(a-13:0/i-15:0/i-13:0/a-15:0) (SMP46350); Cardiolipin Biosynthesis CL(a-13:0/i-15:0/i-13:0/a-17:0) (SMP46351); Cardiolipin Biosynthesis CL(a-13:0/i-15:0/i-13:0/a-21:0) (SMP46352); Cardiolipin Biosynthesis CL(a-13:0/i-15:0/i-13:0/a-25:0) (SMP46353); Cardiolipin Biosynthesis CL(a-13:0/i-15:0/i-13:0/i-12:0) (SMP46354); Cardiolipin Biosynthesis CL(a-13:0/i-15:0/i-13:0/i-13:0) (SMP46355); Cardiolipin Biosynthesis CL(a-13:0/i-15:0/i-13:0/i-14:0) (SMP46356); Cardiolipin Biosynthesis CL(a-13:0/i-15:0/i-13:0/i-15:0) (SMP46357); Cardiolipin Biosynthesis CL(a-13:0/i-15:0/i-13:0/i-16:0) (SMP46358); Cardiolipin Biosynthesis CL(a-13:0/i-15:0/i-13:0/i-17:0) (SMP46359); Cardiolipin Biosynthesis CL(a-13:0/i-15:0/i-13:0/i-18:0) (SMP46360); Cardiolipin Biosynthesis CL(a-13:0/i-15:0/i-13:0/i-19:0) (SMP46361); Cardiolipin Biosynthesis CL(a-13:0/i-15:0/i-13:0/i-20:0) (SMP46362)

Protein: CDP-diacylglycerol--glycerol-3-phosphate 3-phosphatidyltransferase, mitochondrial (gene PGS1, UniProt Q32NB8, HMDBP03388, locus 17q25.3); also called PGP synthase 1, Phosphatidylglycerophosphate synthase 1 (part 26 of 80)